MCF7_ecModel_deletions_AcCoA (SysBioChalmers/EnzymeConstrained_humanModels): Cysteine and methionine metabolism
Organism: Homo sapiens
18 reactions and 23 genes.

1. (arm)
   H2O + SAH -> pmet_HMR_3877  (cytosol)
   Genes: AHCY or AHCYL2 or AHCYL1

2. (No1)
   homocysteine [cytosol] + serine [cytosol] + 8.16993e-06 prot_P35520 [extracellular] -> H2O [cytosol] + L-cystathionine [cytosol]
   Genes: CBS

3. (No1)
   H2O [cytosol] + L-cystathionine [cytosol] + 3.7037e-05 prot_P32929 [extracellular] -> 2-oxobutyrate [cytosol] + cysteine [cytosol] + NH3 [cytosol]
   Genes: CTH

4. (arm)
   AKG + cysteine -> pmet_HMR_3912  (cytosol)
   Genes: GOT1 or GOT2

5. (No1)
   cysteine [cytosol] + H2O [cytosol] + 3.7037e-05 prot_P32929 [extracellular] -> H2S [cytosol] + NH3 [cytosol] + pyruvate [cytosol]
   Genes: CTH

6. (No1)
   H2S [cytosol] + serine [cytosol] + 7.12251e-06 prot_P35520 [extracellular] -> cysteine [cytosol] + H2O [cytosol]
   Genes: CBS

7. (reversible) (arm)
   2 cysteine + NADP+ -> pmet_HMR_3995_REV  (cytosol)
   Genes: TXNRD2 or TXNRD3 or TXNRD1

8. (No1)
   5-methyl-THF [cytosol] + homocysteine [cytosol] + 4.11726e-05 prot_Q99707 [extracellular] -> methionine [cytosol] + THF [cytosol]
   Genes: MTR

9. (arm)
   ATP + H2O + methionine -> pmet_HMR_3875  (cytosol)
   Genes: MAT2B or MAT2A

10. (arm)
   cystine + H+ + NADPH -> pmet_HMR_3995  (cytosol)
   Genes: TXNRD2 or TXNRD3 or TXNRD1

11. (No1)
   H2O [mitochondria] + O2 [mitochondria] + sulfite [mitochondria] + 9.88533e-06 prot_P51687 [extracellular] -> H2O2 [mitochondria] + sulfate [mitochondria]
   Genes: SUOX

12. (No1)
   methylthioribose-1p [cytosol] + 8.34168e-08 prot_Q9BV20 [extracellular] -> S-methyl-5-thio-D-ribulose-1-phosphate [cytosol]
   Genes: MRI1

13. (No1)
   S-methyl-5-thio-D-ribulose-1-phosphate [cytosol] + 1.6835e-05 prot_Q96GX9 [extracellular] -> 2,3-diketo-5-methylthiopentyl-1-phosphate [cytosol] + H2O [cytosol]
   Genes: APIP

14. (No1)
   2,3-diketo-5-methylthiopentyl-1-phosphate [cytosol] + H2O [cytosol] + 2.80442e-05 prot_Q9UHY7 [extracellular] -> 1,2-dihydroxy-5-(methylthio)pent-1-en-3-one [cytosol] + Pi [cytosol]
   Genes: ENOPH1

15. (No1)
   1,2-dihydroxy-5-(methylthio)pent-1-en-3-one [cytosol] + O2 [cytosol] + 2.35405e-05 prot_Q9BV57 [extracellular] -> 4-methylthio-2-oxobutanoic acid [cytosol] + formate [cytosol]
   Genes: ADI1

16. (arm)
   mercaptopyruvate + sulfite -> pmet_HMR_6515  (cytosol)
   Genes: MPST or TST

17. (arm)
   DNA + SAM -> pmet_HMR_8641  (nucleus)
   Genes: DNMT3B or DNMT3A or DNMT1

18. (reversible) (arm)
   glutamate + mercaptopyruvate -> pmet_HMR_3912_REV  (cytosol)
   Genes: GOT1 or GOT2

Genes: MAT2B, MAT2A, AHCY, AHCYL2, AHCYL1, CBS, CTH, GOT1, GOT2, MTR, TXNRD2, TXNRD3, TXNRD1, SUOX, MRI1, APIP, ENOPH1, ADI1, MPST, TST, DNMT3B, DNMT3A, DNMT1